Pathway: Sulfur cycle - Crenobacter cavernae
KEGG pathway ccah01320
Organism: Crenobacter cavernae (Prokaryotes > Bacteria > Betaproteobacteria > Crenobacter)
The steps and any description are KEGG's general ones. This genome's genes are matched to them by orthology.
Class: Pathway map

Sulfur is one of the six most common chemical elements CHNOPS that constitute living organisms. This map shows a biogeochemical cycle of sulfur compounds and how different microorganisms are responsible for chemical transformations under different environments including atmospheric, hydrospheric and lithospheric environments. Details of chemical reactions and responsible enzymes are shown in map00920 for Sulfur metabolism. Here chemical transformations are represented by KEGG modules, including sulfur reduction from elemental sulfur to hydrogen sulfide by sulfur-reducing bacteria and archaea, sulfide oxidation from hydrogen sulfide to elemental sulfur by sulfur-oxidizing phototrophs, sulfur oxidataion from thiosulfate to sulfate by sulfur-oxidizing chemotrophs, dissimilatory sulfate reduction by sulfate-reducing bacteria and archaea, and assimilatory sulfate reduction by both prokaryotes and eukaryotes excluding animals.

Reactions:
- Sulfate => Adenylyl sulfate. ATP + Sulfate <=> Diphosphate + Adenylyl sulfate (R00529, EC 2.7.7.4). Catalysed by sulfate adenylyltransferase subunit 1: DWG20_11090; sulfate adenylyltransferase subunit 2: DWG20_11085.
- 3'-Phosphoadenylyl sulfate => Sulfite. Thioredoxin + 3'-Phosphoadenylyl sulfate <=> Thioredoxin disulfide + Sulfite + Adenosine 3',5'-bisphosphate (R02021, EC 1.8.4.8). Catalysed by phosphoadenosine phosphosulfate reductase: DWG20_08900.
- Sulfite => Hydrogen sulfide. Hydrogen sulfide + 3 NADP+ + 3 H2O <=> Sulfite + 3 NADPH + 3 H+ (R00858, EC 1.8.1.2). Catalysed by sulfite reductase (NADPH) hemoprotein beta-component: DWG20_08905.
- Hydrogen sulfide => L-Cysteine. O-Acetyl-L-serine + Hydrogen sulfide <=> L-Cysteine + Acetate (R00897, EC 2.5.1.47). Catalysed by cysteine synthase: cysK (DWG20_00375), DWG20_02960.

Modules complete in this genome:
- Cysteine biosynthesis, serine => cysteine (M00021)
